Alternate Carbon Metabolism in Micrococcus luteus NCTC 2665
Subsystem of EMBL GEMs Micrococcus luteus NCTC 2665, a genome-scale metabolic model of Micrococcus luteus NCTC 2665. It holds 60 reactions and 40 genes.
The model file names no subsystems; reactions are grouped by the subsystem or pathway that their identifiers have in BiGG, VMH, KEGG or MetaCyc, so a group may be only a fragment of its pathway.

- H2O + 2-Hydroxyhepta-2-4-dienedioate => 2,4-Dihydroxyhept-2-enedioate in the cytosol. 2hh24dd hydratase, encoded by WP_010080113.1.
- 2,4-Dihydroxyhept-2-enedioate => Pyruvate + Succinic semialdehyde in the cytosol. 2,4-dihydroxyhept-2-ene-1,7-dioic acid aldolase (EC 4.1.2.52), encoded by WP_010080112.1.
- Methylisocitrate <=> Pyruvate + Succinate in the cytosol. Methylisocitrate lyase (EC 4.1.3.30), encoded by WP_010078450.1.
- Propanoyl-CoA + Succinate => Propionate (n-C3:0) + Succinyl-CoA in the cytosol. Propanoyl-CoA: succinate CoA-transferase (EC 2.8.3.1), encoded by WP_010080505.1.
- ADP + Propanoyl phosphate <=> ATP + Propionate (n-C3:0) in the cytosol. Propionate kinase (EC 2.7.2.15), encoded by WP_010079622.1.
- H2O + NADP+ + Propanal => 2 H+ + NADPH + Propionate (n-C3:0) in the cytosol. Aldehyde dehydrogenase (propanal, NADP), encoded by WP_012751114.1.
- N-Acetyl-D-mannosamine + ATP => N-Acetyl-D-mannosamine 6-phosphate + ADP + H+ in the cytosol. N-acetyl-D-mannosamine kinase (EC 2.7.1.60), no gene assigned.
- N-Acetyl-D-mannosamine 6-phosphate <=> N-Acetyl-D-glucosamine 6-phosphate in the cytosol. N-acetylmannosamine 6-phosphate epimerase (EC 5.1.3.9), no gene assigned.
- N-Acetyl-D-glucosamine 6-phosphate + H2O => Acetate + D-Glucosamine 6-phosphate in the cytosol. N-acetylglucosamine-6-phosphate deacetylase (EC 3.5.1.25), encoded by WP_010078982.1.
- H2O + Sucrose 6-phosphate => D-Fructose + D-Glucose 6-phosphate in the cytosol. Beta-fructofuranosidase (EC 3.2.1.26), no gene assigned.
- ATP + D-Fructose => ADP + D-Fructose 6-phosphate + H+ in the cytosol. Hexokinase (D-fructose:ATP) (EC 2.7.1.4), encoded by WP_010079702.1.
- D-Mannose 6-phosphate <=> D-Fructose 6-phosphate in the cytosol. Mannose-6-phosphate isomerase (EC 5.3.1.8), encoded by WP_002856569.1 or WP_010079309.1 or WP_012751093.1.
- D-Glucose <=> D-Fructose in the cytosol. Xylose isomerase (EC 5.3.1.5), no gene assigned.
- D-Glucose 1-phosphate <=> D-Glucose 6-phosphate in the cytosol. Phosphoglucomutase (EC 5.4.2.5), encoded by WP_012750693.1.
- ATP + Glycerol => ADP + Glycerol 3-phosphate + H+ in the cytosol. Glycerol kinase (EC 2.7.1.30), encoded by WP_010079812.1.
- Hydroxypyruvate <=> 2-Hydroxy-3-oxopropanoate in the cytosol. Hydroxypyruvate isomerase (EC 5.3.1.22), no gene assigned.
- 2-Hydroxy-3-oxopropanoate + H+ + NADH <=> (R)-Glycerate + NAD+ in the cytosol. Tartronate semialdehyde reductase (EC 1.1.1.60), no gene assigned.
- H+ + Hydroxypyruvate + NADH => (R)-Glycerate + NAD+ in the cytosol. Hydroxypyruvate reductase (NADH) (EC 1.1.1.81), encoded by WP_010079646.1.
- H+ + Hydroxypyruvate + NADPH => (R)-Glycerate + NADP+ in the cytosol. Hydroxypyruvate reductase (NADPH) (EC 1.1.1.81), encoded by WP_010079646.1.
- H2O + L-Lactaldehyde + NAD+ => 2 H+ + L-Lactate + NADH in the cytosol. Lactaldehyde dehydrogenase (EC 1.2.1.22), encoded by WP_012751114.1.
- H+ + L-Lactaldehyde + NADH <=> (S)-Propane-1,2-diol + NAD+ in the cytosol. Lacaldehyde reductase (S-propane-1,2-diol forming) (EC 1.1.1.77), encoded by WP_010079691.1.
- H2O + Oxaloacetate + Propanoyl-CoA => 2-Methylcitrate + CoA + H+ in the cytosol. 2-methylcitrate synthase (EC 2.3.3.5), no gene assigned.
- 2-Methylcitrate => Cis-2-Methylaconitate + H2O in the cytosol. 2-methylcitrate dehydratase (EC 4.2.1.79), encoded by WP_010078451.1.
- Cis-2-Methylaconitate + H2O <=> Methylisocitrate in the cytosol. 2-methylisocitrate dehydratase (EC 4.2.1.99), encoded by WP_010078557.1.
- H2O + 2-Oxopent-4-enoate => 4-Hydroxy-2-oxopentanoate in the cytosol. 2-oxopent-4-enoate hydratase (EC 4.2.1.80), encoded by WP_010080113.1.
- 4-Hydroxy-2-oxopentanoate => Acetaldehyde + Pyruvate in the cytosol. 4-hydroxy-2-oxopentanoate aldolase (EC 4.1.3.39), no gene assigned.
- Acetaldehyde + H2O + NAD+ => Acetate + 2 H+ + NADH in the cytosol. Aldehyde dehydrogenase (acetaldehyde, NAD) (EC 1.2.1.5), encoded by WP_010079691.1 or WP_012751114.1.
- Acetaldehyde + H2O + NADP+ => Acetate + 2 H+ + NADPH in the cytosol. Aldehyde dehydrogenase (acetaldehyde, NADP) (EC 1.2.1.5), encoded by WP_012751114.1.
- ATP + CoA + Phenylacetic acid => AMP + Phenylacetyl-CoA + Diphosphate in the cytosol. Phenylacetate-CoA ligase (EC 6.2.1.30), encoded by WP_010080084.1.
- H+ + NADPH + O2 + Phenylacetyl-CoA => H2O + NADP+ + Ring 1,2-epoxyphenylacetyl-CoA in the cytosol. Ring 1,2-phenylacetyl-CoA epoxidase (NADPH), encoded by WP_002857863.1 and WP_010080098.1 and WP_010080099.1 and WP_010080100.1 and WP_010080101.1.
- Ring 1,2-epoxyphenylacetyl-CoA <=> 2-oxepin-2(3H)-ylideneacetyl-CoA in the cytosol. Ring 1,2-epoxyphenylacetyl-CoA isomerase (oxepin-CoA forming), encoded by WP_010080157.1.
- 2-oxepin-2(3H)-ylideneacetyl-CoA + 2 H2O + NADP+ => 3-oxo-5,6-dehydrosuberyl-CoA + 2 H+ + NADPH in the cytosol. Oxepin-CoA hydrolase/ 3-oxo-5,6-dehydrosuberyl-CoA semialdehyde dehydrogenase (NADP+), encoded by WP_012751098.1.
- 3-oxo-5,6-dehydrosuberyl-CoA + CoA => 2,3-dehydroadipyl-CoA + Acetyl-CoA in the cytosol. 3-oxo-5,6-dehydrosuberyl-CoA thiolase (EC 2.3.1.223), encoded by WP_010080095.1 and WP_010080157.1.
- 2,3-dehydroadipyl-CoA + H2O <=> (3S)-3-Hydroxyadipyl-CoA in the cytosol. 2,3-dehydroadipyl-CoA hydratase (EC 4.2.1.17), encoded by WP_010078564.1 or WP_010080094.1.
- (3S)-3-Hydroxyadipyl-CoA + NAD+ <=> H+ + NADH + 3-Oxoadipyl-CoA in the cytosol. 3-hydroxyadipyl-CoA dehydrogenase (NAD+) (EC 1.1.1.35), no gene assigned.
- 2-Phosphoglycolate + H2O => Glycolate + Phosphate in the cytosol. Phosphoglycolate phosphatase (EC 3.1.3.18), encoded by WP_010078969.1 or WP_012750738.1.
- Glycolate + Ubiquinone-8 => Glyoxylate + Ubiquinol-8 in the cytosol. Glycolate oxidase, encoded by WP_012751135.1.
- Glycolate + Menaquinone 8 => Glyoxylate + Menaquinol 8 in the cytosol. Glycolate oxidase, encoded by WP_012751135.1.
- 2-Demethylmenaquinone 8 + Glycolate => 2-Demethylmenaquinol 8 + Glyoxylate in the cytosol. Glycolate oxidase, encoded by WP_012751135.1.
- D-Mannose 1-phosphate <=> D-Mannose 6-phosphate in the cytosol. Phosphomannomutase (EC 5.4.2.8), encoded by WP_010079273.1 or WP_010079468.1 or WP_010080406.1.
- H2O + D-Mannose 6-phosphate => D-Mannose + Phosphate in the cytosol. Mannose 6-phosphate phosphatase, encoded by WP_012750937.1.
- ATP + D-Mannose => ADP + H+ + D-Mannose 6-phosphate in the cytosol. Hexokinase (D-mannose:ATP) (EC 2.7.1.7), no gene assigned.
- 2-Deoxy-D-ribose 1-phosphate <=> 2-Deoxy-D-ribose 5-phosphate in the cytosol. Phosphopentomutase 2 (deoxyribose) (EC 5.4.2.7), no gene assigned.
- 2-Deoxy-D-ribose 5-phosphate => Acetaldehyde + Glyceraldehyde 3-phosphate in the cytosol. Deoxyribose-phosphate aldolase (EC 4.1.2.4), encoded by WP_010079274.1.
- Phosphate + Propanoyl-CoA => CoA + Propanoyl phosphate in the cytosol. Phosphate acetyltransferase (EC 2.3.1.8), encoded by WP_010079621.1.
- ATP + D-Ribose => ADP + H+ + Alpha-D-Ribose 5-phosphate in the cytosol. Ribokinase (EC 2.7.1.15), no gene assigned.
- UDPglucose <=> UDPgalactose in the cytosol. UDPglucose 4-epimerase (EC 5.1.3.2), encoded by WP_010079260.1.
- H2O + UDPglucose => D-Glucose 1-phosphate + 2 H+ + UMP in the periplasm. UDPglucose pyrophosphohydrolase (EC 3.6.1.9), no gene assigned.
- 3-Methyl-2-oxobutanoate + CoA + Ferredoxin (oxidized form 4:2) <=> CO2 + H+ + Isobutyryl-CoA + Ferredoxin (reduced form 4:2) in the cytosol. 3-methyl-2-oxobutanoate dehydrogenase (ferredoxin), no gene assigned.
- Maltose + Maltotriose => D-Glucose + Maltotetraose in the cytosol. Amylomaltase (maltotriose) (EC 2.4.1.25), encoded by WP_012750877.1.
- Maltose + Maltotetraose => D-Glucose + Maltopentaose in the cytosol. Amylomaltase (maltotetraose) (EC 2.4.1.25), encoded by WP_012750877.1.
- Maltose + Maltopentaose => D-Glucose + Maltohexaose in the cytosol. Amylomaltase (maltopentaose) (EC 2.4.1.25), encoded by WP_012750877.1.
- Maltose + Maltohexaose => D-Glucose + Maltoheptaose in the cytosol. Amylomaltase (maltohexaose) (EC 2.4.1.25), encoded by WP_012750877.1.
- Maltoheptaose + Phosphate <=> D-Glucose 1-phosphate + Maltohexaose in the cytosol. Maltodextrin phosphorylase (maltoheptaose) (EC 2.4.1.1), no gene assigned.
- Maltopentaose + Phosphate <=> D-Glucose 1-phosphate + Maltotetraose in the cytosol. Maltodextrin phosphorylase (maltopentaose) (EC 2.4.1.1), no gene assigned.
- Maltohexaose + Phosphate <=> D-Glucose 1-phosphate + Maltopentaose in the cytosol. Maltodextrin phosphorylase (maltohexaose) (EC 2.4.1.1), no gene assigned.
- H2O + Maltotetraose => D-Glucose + Maltotriose in the cytosol. Maltodextrin glucosidase (maltotetraose), no gene assigned.
- Maltotetraose => Maltosyltrehalose in the cytosol. Maltooligosyltrehalose synthase (maltotetraose), no gene assigned.
- H2O + Maltosyltrehalose => Maltose + Trehalose in the cytosol. Maltooligosyltrehalose trehalohydrolase (maltosyltrehalose), no gene assigned.
- Trehalose <=> Maltose in the cytosol. Maltose trehalose isomerase (EC 5.4.99.16), encoded by WP_010079441.1.

Genes: WP_010080113.1, WP_010078982.1, WP_010079691.1, WP_012751114.1, WP_012750877.1, WP_010078564.1, WP_010080094.1, WP_010080112.1, WP_010079274.1, WP_012751135.1, WP_010079812.1, WP_010079702.1, WP_010079646.1, WP_002856569.1, WP_010079309.1, WP_012751093.1, WP_010078451.1, WP_010078450.1, WP_010078557.1, WP_012750937.1, WP_010079441.1, WP_012751098.1, WP_010080095.1, WP_010080157.1, WP_002857863.1, WP_010080098.1, WP_010080099.1, WP_010080100.1, WP_010080101.1, WP_010080084.1, WP_010078969.1, WP_012750738.1, WP_012750693.1, WP_010079273.1, WP_010079468.1, WP_010080406.1, WP_010079622.1, WP_010080505.1, WP_010079621.1, WP_010079260.1